Reactions with no subsystem in an organism or community that the file does not name (part 2 of 3)
Subsystem of Terrisporobacter.1_gf (freiburgermsu/MSCommunity), a genome-scale metabolic model of an organism or community that the file does not name. It holds 331 reactions and 193 genes.

100. Phosphatidylserine decarboxylase (n-C16:1), EC 4.1.1.65
   2 H+ + phosphatidylserine dihexadec-9-enoyl => CO2 + phosphatidylethanolamine dihexadec-9enoyl  (cytosol)
   Genes: a039c1ac15b3f4bc5cf1db8a5f1cc0fd_5701

101. anteisopentadecanoyl-CDPdiacylglycerol-serine O-phosphatidyltransferase, EC 2.7.8.8
   L-Serine + CDP-1,2-dianteisopentadecanoylglycerol => CMP + 2 H+ + Dianteisopentadecanoylphosphatidylserine  (cytosol)
   Genes: a039c1ac15b3f4bc5cf1db8a5f1cc0fd_5522

102. anteisopentadecanoyl-phosphatidylserine decarboxylase, EC 4.1.1.65
   2 H+ + Dianteisopentadecanoylphosphatidylserine => CO2 + Dianteisopentadecanoylphosphatidylethanolamine  (cytosol)
   Genes: a039c1ac15b3f4bc5cf1db8a5f1cc0fd_5701

103. anteisoheptadecanoyl-CDPdiacylglycerol-serine O-phosphatidyltransferase, EC 2.7.8.8
   L-Serine + CDP-1,2-dianteisoheptadecanoylglycerol => CMP + 2 H+ + Dianteisoheptadecanoylphosphatidylserine  (cytosol)
   Genes: a039c1ac15b3f4bc5cf1db8a5f1cc0fd_5522

104. anteisoheptadecanoyl-phosphatidylserine decarboxylase, EC 4.1.1.65
   2 H+ + Dianteisoheptadecanoylphosphatidylserine => CO2 + Dianteisoheptadecanoylphosphatidylethanolamine  (cytosol)
   Genes: a039c1ac15b3f4bc5cf1db8a5f1cc0fd_5701

105. Phosphatidylserine syntase (n-C12:0), EC 2.7.8.8
   L-Serine + CDP-1,2-didodecanoylglycerol => CMP + 2 H+ + phosphatidylserine didodecanoyl  (cytosol)
   Genes: a039c1ac15b3f4bc5cf1db8a5f1cc0fd_5522

106. Phosphatidylserine decarboxylase (n-C12:0), EC 4.1.1.65
   2 H+ + phosphatidylserine didodecanoyl => CO2 + phosphatidylethanolamine didodecanoyl  (cytosol)
   Genes: a039c1ac15b3f4bc5cf1db8a5f1cc0fd_5701

107. isopentadecanoyl-CDPdiacylglycerol-serine O-phosphatidyltransferase, EC 2.7.8.8
   L-Serine + CDP-1,2-diisopentadecanoylglycerol => CMP + 2 H+ + Diisopentadecanoylphosphatidylserine  (cytosol)
   Genes: a039c1ac15b3f4bc5cf1db8a5f1cc0fd_5522

108. isopentadecanoyl-phosphatidylserine decarboxylase, EC 4.1.1.65
   2 H+ + Diisopentadecanoylphosphatidylserine => CO2 + Diisopentadecanoylphosphatidylethanolamine  (cytosol)
   Genes: a039c1ac15b3f4bc5cf1db8a5f1cc0fd_5701

109. isoheptadecanoyl-CDPdiacylglycerol-serine O-phosphatidyltransferase, EC 2.7.8.8
   L-Serine + CDP-1,2-diisoheptadecanoylglycerol => CMP + 2 H+ + Diisoheptadecanoylphosphatidylserine  (cytosol)
   Genes: a039c1ac15b3f4bc5cf1db8a5f1cc0fd_5522

110. isoheptadecanoyl-phosphatidylserine decarboxylase, EC 4.1.1.65
   2 H+ + Diisoheptadecanoylphosphatidylserine => CO2 + Diisoheptadecanoylphosphatidylethanolamine  (cytosol)
   Genes: a039c1ac15b3f4bc5cf1db8a5f1cc0fd_5701

111. Phosphatidylserine syntase (n-C18:1), EC 2.7.8.8
   L-Serine + CDP-1,2-dioctadec-11-enoylglycerol => CMP + 2 H+ + phosphatidylserine dioctadec-11-enoyl  (cytosol)
   Genes: a039c1ac15b3f4bc5cf1db8a5f1cc0fd_5522

112. Phosphatidylserine decarboxylase (n-C18:1), EC 4.1.1.65
   2 H+ + phosphatidylserine dioctadec-11-enoyl => CO2 + phosphatidylethanolamine dioctadec-11-enoyl  (cytosol)
   Genes: a039c1ac15b3f4bc5cf1db8a5f1cc0fd_5701

113. Phosphatidylserine syntase (n-C14:1), EC 2.7.8.8
   L-Serine + CDP-1,2-ditetradec-7-enoylglycerol => CMP + 2 H+ + phosphatidylserine ditetradec-7-enoyl  (cytosol)
   Genes: a039c1ac15b3f4bc5cf1db8a5f1cc0fd_5522

114. Phosphatidylserine decarboxylase (n-C14:1), EC 4.1.1.65
   2 H+ + phosphatidylserine ditetradec-7-enoyl => CO2 + phosphatidylethanolamine ditetradec-7-enoyl  (cytosol)
   Genes: a039c1ac15b3f4bc5cf1db8a5f1cc0fd_5701

115. Phosphatidylserine syntase (n-C16:0), EC 2.7.8.8
   L-Serine + CDP-1,2-dihexadecanoylglycerol => CMP + 2 H+ + phosphatidylserine dihexadecanoyl  (cytosol)
   Genes: a039c1ac15b3f4bc5cf1db8a5f1cc0fd_5522

116. Phosphatidylserine decarboxylase (n-C16:0), EC 4.1.1.65
   2 H+ + phosphatidylserine dihexadecanoyl => CO2 + phosphatidylethanolamine dihexadecanoyl  (cytosol)
   Genes: a039c1ac15b3f4bc5cf1db8a5f1cc0fd_5701

117. anteisoheptadecanoyl-CDPdiacylglycerol:sn-glycerol-3-phosphate 3-phosphatidyltransferase, EC 2.7.8.5
   Glycerol-3-phosphate + CDP-1,2-dianteisoheptadecanoylglycerol <=> CMP + Dianteisoheptadecanoylphosphatidylglycerophosphate  (cytosol)
   Genes: a039c1ac15b3f4bc5cf1db8a5f1cc0fd_14

118. anteisoheptadecanoyl-Phosphatidylglycerophosphate phosphohydrolase, EC 3.1.3.27
   H2O + Dianteisoheptadecanoylphosphatidylglycerophosphate => Phosphate + H+ + Dianteisoheptadecanoylphosphatidylglycerol  (cytosol)
   Genes: a039c1ac15b3f4bc5cf1db8a5f1cc0fd_5146

119. Phosphatidylglycerol synthase (n-C14:0), EC 2.7.8.5
   Glycerol-3-phosphate + CDP-1,2-ditetradecanoylglycerol <=> CMP + Phosphatidylglycerophosphate ditetradecanoyl  (cytosol)
   Genes: a039c1ac15b3f4bc5cf1db8a5f1cc0fd_14

120. phosphatidylglycerol phosphate phosphatase (n-C14:0), EC 3.1.3.27
   H2O + Phosphatidylglycerophosphate ditetradecanoyl => Phosphate + H+ + Phosphatidylglycerol ditetradecanoyl  (cytosol)
   Genes: a039c1ac15b3f4bc5cf1db8a5f1cc0fd_5146

121. isoheptadecanoyl-CDPdiacylglycerol:sn-glycerol-3-phosphate 3-phosphatidyltransferase, EC 2.7.8.5
   Glycerol-3-phosphate + CDP-1,2-diisoheptadecanoylglycerol <=> CMP + Diisoheptadecanoylphosphatidylglycerophosphate  (cytosol)
   Genes: a039c1ac15b3f4bc5cf1db8a5f1cc0fd_14

122. isoheptadecanoyl-Phosphatidylglycerophosphate phosphohydrolase, EC 3.1.3.27
   H2O + Diisoheptadecanoylphosphatidylglycerophosphate => Phosphate + H+ + Diisoheptadecanoylphosphatidylglycerol  (cytosol)
   Genes: a039c1ac15b3f4bc5cf1db8a5f1cc0fd_5146

123. glycerol-3-phosphate acyltransferase (C16:0), EC 2.3.1.15
   H+ + Glycerol-3-phosphate + Palmitoyl-ACP => ACP + 1-hexadecanoyl-sn-glycerol 3-phosphate  (cytosol)
   Genes: a039c1ac15b3f4bc5cf1db8a5f1cc0fd_103 or a039c1ac15b3f4bc5cf1db8a5f1cc0fd_4269

124. Lysophospholipase L1 (2-acylglycerophosphotidate, n-C16:1) (periplasm), EC 3.1.1.5
   H2O + 1-hexadec-9-enoyl-sn-glycerol 3-phosphate <=> 2 H+ + Glycerol-3-phosphate + hexadecenoate  (cytosol)
   Genes: a039c1ac15b3f4bc5cf1db8a5f1cc0fd_3079

125. isotetradecanoyl-CDPdiacylglycerol:sn-glycerol-3-phosphate 3-phosphatidyltransferase, EC 2.7.8.5
   Glycerol-3-phosphate + CDP-1,2-diisotetradecanoylglycerol <=> CMP + Diisotetradecanoylphosphatidylglycerophosphate  (cytosol)
   Genes: a039c1ac15b3f4bc5cf1db8a5f1cc0fd_14

126. isotetradecanoyl-Phosphatidylglycerophosphate phosphohydrolase, EC 3.1.3.27
   H2O + Diisotetradecanoylphosphatidylglycerophosphate => Phosphate + H+ + Diisotetradecanoylphosphatidylglycerol  (cytosol)
   Genes: a039c1ac15b3f4bc5cf1db8a5f1cc0fd_5146

127. Lysophospholipase L1 (2-acylglycerophosphotidate, n-C14:0) (periplasm), EC 3.1.1.5
   H2O + 1-tetradecanoyl-sn-glycerol 3-phosphate <=> H+ + Glycerol-3-phosphate + Myristic acid  (cytosol)
   Genes: a039c1ac15b3f4bc5cf1db8a5f1cc0fd_3079

128. Phosphatidylglycerol synthase (n-C12:0), EC 2.7.8.5
   Glycerol-3-phosphate + CDP-1,2-didodecanoylglycerol <=> CMP + Phosphatidylglycerophosphate didodecanoyl  (cytosol)
   Genes: a039c1ac15b3f4bc5cf1db8a5f1cc0fd_14

129. phosphatidylglycerol phosphate phosphatase (n-C14:0), EC 3.1.3.27
   H2O + Phosphatidylglycerophosphate didodecanoyl => Phosphate + H+ + Phosphatidylglycerol didodecanoyl  (cytosol)
   Genes: a039c1ac15b3f4bc5cf1db8a5f1cc0fd_5146

130. Phosphatidylglycerol synthase (n-C16:1), EC 2.7.8.5
   Glycerol-3-phosphate + CDP-1,2-dihexadec-9-enoylglycerol <=> CMP + Phosphatidylglycerophosphate dihexadec-9-enoyl  (cytosol)
   Genes: a039c1ac15b3f4bc5cf1db8a5f1cc0fd_14

131. phosphatidylglycerol phosphate phosphatase (n-C16:1), EC 3.1.3.27
   H2O + Phosphatidylglycerophosphate dihexadec-9-enoyl => Phosphate + H+ + Phosphatidylglycerol dihexadec-9-enoyl  (cytosol)
   Genes: a039c1ac15b3f4bc5cf1db8a5f1cc0fd_5146

132. Lysophospholipase L2 (2-acylglycerophosphoethanolamine, n-C14:0), EC 3.1.1.5
   H2O + 2-Acyl-sn-glycero-3-phosphoethanolamine tetradecanoyl <=> H+ + Glycerophosphoethanolamine + Myristic acid  (cytosol)
   Genes: a039c1ac15b3f4bc5cf1db8a5f1cc0fd_3079

133. Lysophospholipase L2 (2-acylglycerophosphoethanolamine, n-C18:1), EC 3.1.1.5
   H2O + 2-Acyl-sn-glycero-3-phosphoethanolamine octadec-11-enoyl <=> H+ + Glycerophosphoethanolamine + octadecenoate  (cytosol)
   Genes: a039c1ac15b3f4bc5cf1db8a5f1cc0fd_3079

134. Lysophospholipase L2 (2-acylglycerophosphoethanolamine, n-C18:0), EC 3.1.1.5
   H2O + 2-Acyl-sn-glycero-3-phosphoethanolamine (n-C18:0) <=> H+ + Glycerophosphoethanolamine + ocdca  (cytosol)
   Genes: a039c1ac15b3f4bc5cf1db8a5f1cc0fd_3079

135. Lysophospholipase L1 (2-acylglycerophosphoethanolamine, n-C14:0) (periplasm), EC 3.1.1.5
   H2O + 1-Acyl-sn-glycero-3-phosphoethanolamine tetradecanoyl <=> H+ + Glycerophosphoethanolamine + Myristic acid  (cytosol)
   Genes: a039c1ac15b3f4bc5cf1db8a5f1cc0fd_3079

136. Lysophospholipase L1 (2-acylglycerophosphoethanolamine, n-C12:0) (periplasm), EC 3.1.1.5
   H2O + 1-Acyl-sn-glycero-3-phosphoethanolamine dodecanoyl <=> H+ + Glycerophosphoethanolamine + ddca  (cytosol)
   Genes: a039c1ac15b3f4bc5cf1db8a5f1cc0fd_3079

137. Lysophospholipase L1 (2-acylglycerophosphoethanolamine, n-C16:0) (periplasm), EC 3.1.1.5
   H2O + 1-Acyl-sn-glycero-3-phosphoethanolamine hexadecanoyl <=> H+ + Palmitate + Glycerophosphoethanolamine  (cytosol)
   Genes: a039c1ac15b3f4bc5cf1db8a5f1cc0fd_3079

138. Lysophospholipase L1 (2-acylglycerophosphoglycerol, n-C16:0) (periplasm), EC 3.1.1.5
   H2O + 1-Acyl-sn-glycero-3-phosphoglycerol hexadecanoyl <=> H+ + Palmitate + Glycerophosphoglycerol  (cytosol)
   Genes: a039c1ac15b3f4bc5cf1db8a5f1cc0fd_3079

139. Lysophospholipase L2 (2-acylglycerophosphoglycerol, n-C16:0), EC 3.1.1.5
   H2O + 2-Acyl-sn-glycero-3-phosphoglycerol hexadecanoyl <=> H+ + Palmitate + Glycerophosphoglycerol  (cytosol)
   Genes: a039c1ac15b3f4bc5cf1db8a5f1cc0fd_3079

140. Glycerophosphodiester phosphodiesterase (Glycerophosphoglycerol), EC 3.1.4.46
   H2O + Glycerophosphoglycerol => H+ + Glycerol-3-phosphate + Glycerol  (cytosol)
   Genes: a039c1ac15b3f4bc5cf1db8a5f1cc0fd_530

141. Lysophospholipase L1 (2-acylglycerophosphoglycerol, n-C16:1) (periplasm), EC 3.1.1.5
   H2O + 1-Acyl-sn-glycero-3-phosphoglycerol hexadec-9-enoyl <=> H+ + Glycerophosphoglycerol + hexadecenoate  (cytosol)
   Genes: a039c1ac15b3f4bc5cf1db8a5f1cc0fd_3079

142. Lysophospholipase L2 (2-acylglycerophosphoglycerol, n-C12:0), EC 3.1.1.5
   H2O + 2-Acyl-sn-glycero-3-phosphoglycerol dodecanoyl <=> H+ + ddca + Glycerophosphoglycerol  (cytosol)
   Genes: a039c1ac15b3f4bc5cf1db8a5f1cc0fd_3079

143. Lysophospholipase L1 (2-acylglycerophosphoglycerol, n-C12:0) (periplasm), EC 3.1.1.5
   H2O + 1-Acyl-sn-glycero-3-phosphoglycerol dodecanoyl <=> H+ + ddca + Glycerophosphoglycerol  (cytosol)
   Genes: a039c1ac15b3f4bc5cf1db8a5f1cc0fd_3079

144. Lysophospholipase L1 (2-acylglycerophosphoglycerol, n-C18:0) (periplasm), EC 3.1.1.5
   H2O + 1-Acyl-sn-glycero-3-phosphoglycerol octadecanoyl <=> H+ + ocdca + Glycerophosphoglycerol  (cytosol)
   Genes: a039c1ac15b3f4bc5cf1db8a5f1cc0fd_3079

145. Lysophospholipase L2 (2-acylglycerophosphoglycerol, n-C18:0), EC 3.1.1.5
   H2O + 2-Acyl-sn-glycero-3-phosphoglycerol octadecanoyl <=> H+ + ocdca + Glycerophosphoglycerol  (cytosol)
   Genes: a039c1ac15b3f4bc5cf1db8a5f1cc0fd_3079

146. Lysophospholipase L1 (2-acylglycerophosphoglycerol, n-C14:1) (periplasm), EC 3.1.1.5
   H2O + 1-Acyl-sn-glycero-3-phosphoglycerol tetradec-7-enoyl <=> H+ + Glycerophosphoglycerol + tetradecenoate  (cytosol)
   Genes: a039c1ac15b3f4bc5cf1db8a5f1cc0fd_3079

147. Lysophospholipase L2 (2-acylglycerophosphoglycerol, n-C14:0), EC 3.1.1.5
   H2O + 2-Acyl-sn-glycero-3-phosphoglycerol tetradecanoyl <=> H+ + Glycerophosphoglycerol + Myristic acid  (cytosol)
   Genes: a039c1ac15b3f4bc5cf1db8a5f1cc0fd_3079

148. Lysophospholipase L2 (2-acylglycerophosphoglycerol, n-C18:1), EC 3.1.1.5
   H2O + 2-Acyl-sn-glycero-3-phosphoglycerol octadec-11-enoyl <=> H+ + Glycerophosphoglycerol + octadecenoate  (cytosol)
   Genes: a039c1ac15b3f4bc5cf1db8a5f1cc0fd_3079

149. Lysophospholipase L1 (2-acylglycerophosphoglycerol, n-C14:0) (periplasm), EC 3.1.1.5
   H2O + 1-Acyl-sn-glycero-3-phosphoglycerol tetradecanoyl <=> H+ + Glycerophosphoglycerol + Myristic acid  (cytosol)
   Genes: a039c1ac15b3f4bc5cf1db8a5f1cc0fd_3079

150. Lysophospholipase L1 (2-acylglycerophosphoglycerol, n-C18:1) (periplasm), EC 3.1.1.5
   H2O + 1-Acyl-sn-glycero-3-phosphoglycerol octadec-11-enoyl <=> H+ + Glycerophosphoglycerol + octadecenoate  (cytosol)
   Genes: a039c1ac15b3f4bc5cf1db8a5f1cc0fd_3079

151. Lysophospholipase L2 (2-acylglycerophosphoglycerol, n-C16:1), EC 3.1.1.5
   H2O + 2-Acyl-sn-glycero-3-phosphoglycerol hexadec-9-enoyl <=> H+ + Glycerophosphoglycerol + hexadecenoate  (cytosol)
   Genes: a039c1ac15b3f4bc5cf1db8a5f1cc0fd_3079

152. Lysophospholipase L2 (2-acylglycerophosphoethanolamine, n-C16:1), EC 3.1.1.5
   H2O + 2-Acyl-sn-glycero-3-phosphoethanolamine hexadec-9-enoyl <=> H+ + Glycerophosphoethanolamine + hexadecenoate  (cytosol)
   Genes: a039c1ac15b3f4bc5cf1db8a5f1cc0fd_3079

153. Lysophospholipase L1 (2-acylglycerophosphoethanolamine, n-C14:1) (periplasm), EC 3.1.1.5
   H2O + 1-Acyl-sn-glycero-3-phosphoethanolamine tetradec-7-enoyl <=> H+ + Glycerophosphoethanolamine + tetradecenoate  (cytosol)
   Genes: a039c1ac15b3f4bc5cf1db8a5f1cc0fd_3079

154. fatty-acid--CoA ligase (hexadecenoate), peroxisomal
   ATP + CoA + hexadecenoate => PPi + AMP + Hexadecenoyl-CoA  (cytosol)

155. hexadecenoyl-coa cis-trans isomerization, EC 5.3.3.8
   Hexadecenoyl-CoA => H+ + (2E)-Hexadecenoyl-CoA  (cytosol)

156. 1-tetradecanoyl-sn-glycerol 3-phosphate O-acyltransferase (n-C14:0), EC 2.3.1.51
   H+ + Myristoyl-ACP + 1-tetradecanoyl-sn-glycerol 3-phosphate => ACP + 1,2-ditetradecanoyl-sn-glycerol 3-phosphate  (cytosol)
   Genes: a039c1ac15b3f4bc5cf1db8a5f1cc0fd_1956

157. CDP-diacylglycerol synthetase (n-C14:0), EC 2.7.7.41
   CTP + 1,2-ditetradecanoyl-sn-glycerol 3-phosphate => PPi + H+ + CDP-1,2-ditetradecanoylglycerol  (cytosol)
   Genes: a039c1ac15b3f4bc5cf1db8a5f1cc0fd_1881

158. Lactose galactohydrolase, EC 3.2.1.108, 3.2.1.23
   H2O + LACT <=> D-Glucose + Galactose  (cytosol)
   Genes: a039c1ac15b3f4bc5cf1db8a5f1cc0fd_4605

159. Maltodextrin glucosidase (maltotetraose)
   H2O + Maltotetraose <=> D-Glucose + Amylotriose  (cytosol)
   Genes: a039c1ac15b3f4bc5cf1db8a5f1cc0fd_4944

160. D-glucose aldose-ketose-isomerase, EC 5.3.1.5
   D-Glucose <=> D-Fructose  (cytosol)
   Genes: a039c1ac15b3f4bc5cf1db8a5f1cc0fd_2990

161. ATP:D-fructose 6-phosphotransferase, EC 2.7.1.1, 2.7.1.4
   ATP + D-Fructose => ADP + H+ + D-fructose-6-phosphate  (cytosol)
   Genes: a039c1ac15b3f4bc5cf1db8a5f1cc0fd_3082

162. D-mannose-6-phosphate aldose-ketose-isomerase, EC 5.3.1.8
   D-mannose-6-phosphate <=> D-fructose-6-phosphate  (cytosol)
   Genes: a039c1ac15b3f4bc5cf1db8a5f1cc0fd_652

163. D-glucose-6-phosphate aldose-ketose-isomerase, EC 5.3.1.9
   D-glucose-6-phosphate <=> D-fructose-6-phosphate  (cytosol)
   Genes: a039c1ac15b3f4bc5cf1db8a5f1cc0fd_1835

164. Maltodextrin glucosidase (maltoheptaose)
   H2O + Maltoheptaose <=> D-Glucose + Maltohexaose  (cytosol)
   Genes: a039c1ac15b3f4bc5cf1db8a5f1cc0fd_4944

165. beta-glucosidase (methyl-alpha-D-glucoside), EC 3.2.1.21
   H2O + alpha-Methyl-D-glucoside <=> D-Glucose + Methanol  (cytosol)
   Genes: a039c1ac15b3f4bc5cf1db8a5f1cc0fd_2597

166. beta-glucosidase, EC 3.2.1.21
   H2O + beta-Methylglucoside <=> D-Glucose + Methanol  (cytosol)
   Genes: a039c1ac15b3f4bc5cf1db8a5f1cc0fd_2597

167. Amylomaltase (maltohexaose), EC 2.4.1.25
   Maltose + Maltohexaose <=> D-Glucose + Maltoheptaose  (cytosol)
   Genes: a039c1ac15b3f4bc5cf1db8a5f1cc0fd_2169

168. Maltodextrin phosphorylase (maltoheptaose)
   Phosphate + Maltoheptaose <=> Glucose-1-phosphate + Maltohexaose  (cytosol)
   Genes: a039c1ac15b3f4bc5cf1db8a5f1cc0fd_5892

169. Maltodextrin phosphorylase (maltopentaose)
   Phosphate + Maltopentaose <=> Glucose-1-phosphate + Maltotetraose  (cytosol)
   Genes: a039c1ac15b3f4bc5cf1db8a5f1cc0fd_1859 or a039c1ac15b3f4bc5cf1db8a5f1cc0fd_5892

170. 1,4-alpha-glucan-branching enzyme
   Phosphate + Glycogen <=> Glucose-1-phosphate + glycogen(n-1)  (cytosol)
   Genes: a039c1ac15b3f4bc5cf1db8a5f1cc0fd_1859

171. Maltodextrin phosphorylase (maltohexaose)
   Phosphate + Maltohexaose <=> Glucose-1-phosphate + Maltopentaose  (cytosol)
   Genes: a039c1ac15b3f4bc5cf1db8a5f1cc0fd_1859 or a039c1ac15b3f4bc5cf1db8a5f1cc0fd_5892

172. D-Glucose-1-phosphate:riboflavin 5'-phosphotransferase, EC 2.7.1.42
   Glucose-1-phosphate + Riboflavin => D-Glucose + FMN  (cytosol)

173. glycogen synthase (ADPGlc), EC 2.4.1.21
   ADPglucose + glycogen(n-1) <=> ADP + Glycogen  (cytosol)
   Genes: a039c1ac15b3f4bc5cf1db8a5f1cc0fd_2871

174. Methyltransferase, EC 2.1.1.-
   S-Adenosyl-L-methionine + Tetrahydropteroyltri-L-glutamate => S-Adenosyl-homocysteine + H+ + 5-Methyltetrahydropteroyltri-L-glutamate  (cytosol)
   Genes: a039c1ac15b3f4bc5cf1db8a5f1cc0fd_4573

175. Cobalt-precorrin-2 C(20)-methyltransferase, EC 2.1.1.151
   S-Adenosyl-L-methionine + 2 H+ + Cobalt-precorrin 2 <=> S-Adenosyl-homocysteine + Cobalt-precorrin 3  (cytosol)
   Genes: a039c1ac15b3f4bc5cf1db8a5f1cc0fd_3016

176. diacylglycerol kinase (n-C14:1), EC 2.7.1.107
   ATP + 1,2-Diacyl-sn-glycerol ditetradec-7-enoyl => ADP + 1,2-ditetradec-7-enoyl-sn-glycerol 3-phosphate  (cytosol)
   Genes: a039c1ac15b3f4bc5cf1db8a5f1cc0fd_1960

177. CDP-diacylglycerol synthetase (n-C14:1), EC 2.7.7.41
   CTP + 1,2-ditetradec-7-enoyl-sn-glycerol 3-phosphate => PPi + H+ + CDP-1,2-ditetradec-7-enoylglycerol  (cytosol)
   Genes: a039c1ac15b3f4bc5cf1db8a5f1cc0fd_1881

178. anteisoheptadecanoyl-Diacylglycerol kinase, EC 2.7.1.107
   ATP + 1,2-Dianteisoheptadecanoyl-sn-glycerol <=> ADP + 1,2-dianteisoheptadecanoyl-sn-glycerol 3-phosphate  (cytosol)
   Genes: a039c1ac15b3f4bc5cf1db8a5f1cc0fd_1960

179. anteisoheptadecanoyl-phosphatidate cytidylyltransferase, EC 2.7.7.41
   CTP + 1,2-dianteisoheptadecanoyl-sn-glycerol 3-phosphate => PPi + H+ + CDP-1,2-dianteisoheptadecanoylglycerol  (cytosol)
   Genes: a039c1ac15b3f4bc5cf1db8a5f1cc0fd_1881

180. 5-methyl-3-hydroxy-hexanoyl-ACP hydro-lyase, EC 4.2.1.0
   5-methyl-3-hydroxy-hexanoyl-ACP <=> H2O + 5-methyl-trans-hex-2-enoyl-ACP  (cytosol)
   Genes: a039c1ac15b3f4bc5cf1db8a5f1cc0fd_1663

181. O3-acetyl-L-serine:thiosulfate 2-amino-2-carboxyethyltransferase (reducing, L-cysteine-forming), EC 2.5.1.47, 2.5.1.49
   H2S2O3 + O-Acetyl-L-serine + trdrd => Acetate + H+ + Sulfite + L-Cysteine + trdox  (cytosol)
   Genes: a039c1ac15b3f4bc5cf1db8a5f1cc0fd_2313

182. Acetyl-CoA:citrate CoA-transferase, EC 2.8.3.10
   Acetate + (3S)-Citryl-CoA => Acetyl-CoA + H+ + Citrate  (cytosol)

183. Acetyl-CoA:carbon-dioxide ligase (ADP-forming), EC 6.4.1.2
   Acetyl-CoA + Carboxybiotin-carboxyl-carrier protein => Malonyl-CoA + Holo-[carboxylase]  (cytosol)
   Genes: a039c1ac15b3f4bc5cf1db8a5f1cc0fd_470 and a039c1ac15b3f4bc5cf1db8a5f1cc0fd_1592

184. biotin-carboxyl-carrier-protein:carbon-dioxide ligase (ADP-forming), EC 6.3.4.14
   ATP + H2CO3 + Holo-[carboxylase] => ADP + Phosphate + H+ + Carboxybiotin-carboxyl-carrier protein  (cytosol)
   Genes: a039c1ac15b3f4bc5cf1db8a5f1cc0fd_1831 and a039c1ac15b3f4bc5cf1db8a5f1cc0fd_1034

185. Acetyl-CoA:maltose O-acetyltransferase, EC 2.3.1.79
   Acetyl-CoA + Maltose => CoA + Acetyl-maltose  (cytosol)
   Genes: a039c1ac15b3f4bc5cf1db8a5f1cc0fd_1708

186. acetyl-CoA:corrinoid protein O-acetyltransferase, EC 2.3.1.169
   Acetyl-CoA + 2 H+ + Corrinoid <=> CoA + CO + Methylcorrinoid  (cytosol)
   Genes: a039c1ac15b3f4bc5cf1db8a5f1cc0fd_1175

187. 2-amino-4-ketopentanoate thiolase, EC 2.3.1.-
   Acetyl-CoA + D-Alanine => 2-Amino-4-oxopentanoate + CoA  (cytosol)

188. Fatty acid oxidation (n-C16:1)
   7 NADH + PPi + AMP + 8 Acetyl-CoA + 2 H+ + 6 FADH2 => 7 H2O + ATP + 7 NAD + 8 CoA + 6 FAD + hexadecenoate  (cytosol)

189. 3-ketoacyl-CoA thiolase, EC 2.3.1.16
   Acetyl-CoA + H+ + Palmitoyl-CoA => CoA + 3-Oxostearoyl-CoA  (cytosol)

190. citrate oxaloacetate-lyase (forming acetate from the pro-S carboxymethyl group of citrate), EC 4.1.3.6
   Citrate => Acetate + Oxaloacetate  (cytosol)
   Genes: a039c1ac15b3f4bc5cf1db8a5f1cc0fd_3048 or (a039c1ac15b3f4bc5cf1db8a5f1cc0fd_1318 and a039c1ac15b3f4bc5cf1db8a5f1cc0fd_2309)

191. 7-methyl-3-hydroxy-octanoyl-ACP hydro-lyase, EC 4.2.1.0
   7-methyl-3-hydroxy-octanoyl-ACP <=> H2O + 7-methyl-trans-oct-2-enoyl-ACP  (cytosol)
   Genes: a039c1ac15b3f4bc5cf1db8a5f1cc0fd_1663

192. ATP:L-selenomethione S-adenosyltransferase, EC 2.5.1.6
   H2O + ATP + Selenomethionine => Phosphate + PPi + H+ + Se-Adenosylselenomethionine  (cytosol)
   Genes: a039c1ac15b3f4bc5cf1db8a5f1cc0fd_1204

193. NAD kinase (dTTP), EC 2.7.1.23
   NAD + TTP => NADP + H+ + dTDP  (cytosol)
   Genes: a039c1ac15b3f4bc5cf1db8a5f1cc0fd_561

194. methionyl aminopeptidase
   H2O + gly-pro-L => Glycine + L-Proline  (cytosol)
   Genes: a039c1ac15b3f4bc5cf1db8a5f1cc0fd_2015 or a039c1ac15b3f4bc5cf1db8a5f1cc0fd_1872

195. lactate oxidation, EC 1.1.2.3
   L-Lactate + Ubiquinone-8 => Pyruvate + Ubiquinol-8  (cytosol)
   Genes: a039c1ac15b3f4bc5cf1db8a5f1cc0fd_629 or a039c1ac15b3f4bc5cf1db8a5f1cc0fd_1832

196. isopentadecanoyl-Diacylglycerol kinase, EC 2.7.1.107
   ATP + 1,2-Diisopentadecanoyl-sn-glycerol <=> ADP + 1,2-diisopentadecanoyl-sn-glycerol 3-phosphate  (cytosol)
   Genes: a039c1ac15b3f4bc5cf1db8a5f1cc0fd_1960

197. isopentadecanoyl-phosphatidate cytidylyltransferase, EC 2.7.7.41
   CTP + 1,2-diisopentadecanoyl-sn-glycerol 3-phosphate => PPi + H+ + CDP-1,2-diisopentadecanoylglycerol  (cytosol)
   Genes: a039c1ac15b3f4bc5cf1db8a5f1cc0fd_1881

198. diacylglycerol kinase (n-C18:1), EC 2.7.1.107
   ATP + 1,2-Diacyl-sn-glycerol dioctadec-11-enoyl <=> ADP + 1,2-dioctadec-11-enoyl-sn-glycerol 3-phosphate  (cytosol)
   Genes: a039c1ac15b3f4bc5cf1db8a5f1cc0fd_1960

199. CDP-diacylglycerol synthetase (n-C18:1), EC 2.7.7.41
   CTP + 1,2-dioctadec-11-enoyl-sn-glycerol 3-phosphate => PPi + H+ + CDP-1,2-dioctadec-11-enoylglycerol  (cytosol)
   Genes: a039c1ac15b3f4bc5cf1db8a5f1cc0fd_1881

200. diacylglycerol kinase (n-C16:0), EC 2.7.1.107
   ATP + 1,2-Diacyl-sn-glycerol dihexadecanoyl => ADP + 1,2-dihexadecanoyl-sn-glycerol 3-phosphate  (cytosol)
   Genes: a039c1ac15b3f4bc5cf1db8a5f1cc0fd_1960

201. CDP-diacylglycerol synthetase (n-C16:0), EC 2.7.7.41
   CTP + 1,2-dihexadecanoyl-sn-glycerol 3-phosphate => PPi + H+ + CDP-1,2-dihexadecanoylglycerol  (cytosol)
   Genes: a039c1ac15b3f4bc5cf1db8a5f1cc0fd_1881

202. isoheptadecanoyl-lipoteichoic acid synthesis (n=24), linked, unsubstituted, EC 2.7.8.12
   24 CDPglycerol + Diglucosyl-1,2 diisoheptadecanoylglycerol <=> 24 CMP + 24 H+ + Isoheptadecanoyllipoteichoic acid (n=24), linked, unsubstituted  (cytosol)
   Genes: a039c1ac15b3f4bc5cf1db8a5f1cc0fd_6821

203. isoheptadecanoyl-lipoteichoic acid synthesis (n=24), unlinked, D-alanine substituted
   24 ATP + 24 D-Alanine + Isoheptadecanoyllipoteichoic acid (n=24), linked, unsubstituted => 24 PPi + 24 AMP + 48 H+ + Isoheptadecanoyllipoteichoic acid (n=24), linked, D-alanine substituted  (cytosol)
   Genes: a039c1ac15b3f4bc5cf1db8a5f1cc0fd_2103

204. Undecaprenyl-diphospho-N-acetylmuramoyl-(N-acetylglucosamine)-, EC 6.3.1.2
   ATP + NH3 + Undecaprenyl-diphospho-N-acetylmuramoyl-(N-acetylglucosamine)-L-alanyl-D-glutamyl-L-lysyl-D-alanyl-D-alanine => ADP + Phosphate + H+ + Undecaprenyl-diphospho-N-acetylmuramoyl-(N-acetylglucosamine)-L-alanyl-D-glutaminyl-L-lysyl-D-alanyl-D-alanine  (cytosol)
   Genes: a039c1ac15b3f4bc5cf1db8a5f1cc0fd_4675

205. 11-methyl-3-hydroxy-dodecanoyl-ACP hydro-lyase, EC 4.2.1.0
   11-methyl-3-hydroxy-dodecanoyl-ACP <=> H2O + 11-methyl-trans-dodec-2-enoyl-ACP  (cytosol)
   Genes: a039c1ac15b3f4bc5cf1db8a5f1cc0fd_1663

206. Isomaltose 6-alpha-D-glucanohydrolase, EC 3.2.1.10
   H2O + Brachiose => 2 D-Glucose  (cytosol)
   Genes: a039c1ac15b3f4bc5cf1db8a5f1cc0fd_4944

207. 3-hydroxyacyl-[acyl-carrier-protein] dehydratase (n-C12:1), EC 4.2.1.61
   (R)-3-hydroxy-cis-dodec-5-enoyl-[acyl-carrier protein] <=> H2O + trans-3-cis-5-dodecenoyl-[acyl-carrier protein]  (cytosol)
   Genes: a039c1ac15b3f4bc5cf1db8a5f1cc0fd_1663

208. murein D,D-carboxypeptidase (murein5p4p) (periplasm), EC 3.4.16.4
   H2O + two linked disacharide pentapeptide and tetrapeptide murein units (uncrosslinked, middle of chain) <=> D-Alanine + two linked disacharide tetrapeptide murein units (uncrosslinked, middle of chain)  (cytosol)
   Genes: a039c1ac15b3f4bc5cf1db8a5f1cc0fd_1241

209. myristoyl-lipoteichoic acid synthesis (n=24), unlinked, D-alanine substituted
   24 ATP + 24 D-Alanine + Myristoyllipoteichoic acid (n=24), linked, unsubstituted => 24 PPi + 24 AMP + 50 H+ + Myristoyllipoteichoic acid (n=24), linked, D-alanine substituted  (cytosol)
   Genes: a039c1ac15b3f4bc5cf1db8a5f1cc0fd_2103

210. isopentadecanoyl-lipoteichoic acid synthesis (n=24), unlinked, D-alanine substituted
   24 ATP + 24 D-Alanine + Isopentadecanoyllipoteichoic acid (n=24), linked, unsubstituted => 24 PPi + 24 AMP + 48 H+ + Isopentadecanoyllipoteichoic acid (n=24), linked, D-alanine substituted  (cytosol)
   Genes: a039c1ac15b3f4bc5cf1db8a5f1cc0fd_2103

211. isotetradecanoyl-lipoteichoic acid synthesis (n=24), unlinked, D-alanine substituted
   24 ATP + 24 D-Alanine + Isotetradecanoyllipoteichoic acid (n=24), linked, unsubstituted => 24 PPi + 24 AMP + 48 H+ + Isotetradecanoyllipoteichoic acid (n=24), linked, D-alanine substituted  (cytosol)
   Genes: a039c1ac15b3f4bc5cf1db8a5f1cc0fd_2103

212. UDP-N-acetylmuramoyl-L-alanyl-D-gamma-glutamyl-meso-2,6-diaminopimelate-D-alanine L,D-carboxypeptidase
   H2O + UDP-N-acetylmuramoyl-L-alanyl-D-gamma-glutamyl-meso-2,6-diaminopimelate-D-alanine <=> D-Alanine + UDP-N-acetylmuramoyl-L-alanyl-D-gamma-glutamyl-meso-2-6-diaminopimelate  (cytosol)
   Genes: a039c1ac15b3f4bc5cf1db8a5f1cc0fd_1604

213. palmitoyl-lipoteichoic acid synthesis (n=24), unlinked, D-alanine substituted
   24 ATP + 24 D-Alanine + Palmitoyllipoteichoic acid (n=24), linked, unsubstituted => 24 PPi + 24 AMP + 48 H+ + Palmitoyllipoteichoic acid (n=24), linked, D-alanine substituted  (cytosol)
   Genes: a039c1ac15b3f4bc5cf1db8a5f1cc0fd_2103

214. anteisopentadecanoyl-lipoteichoic acid synthesis (n=24), unlinked, D-alanine substituted
   24 ATP + 24 D-Alanine + Anteisopentadecanoyllipoteichoic acid (n=24), linked, unsubstituted => 24 PPi + 24 AMP + 47 H+ + Anteisopentadecanoyllipoteichoic acid (n=24), linked, D-alanine substituted  (cytosol)
   Genes: a039c1ac15b3f4bc5cf1db8a5f1cc0fd_2103